Folate metabolism in Homo sapiens
Subsystem of m1GEM (ssbio/Alveolar-Macrophage), a genome-scale metabolic model of Homo sapiens. It holds 58 reactions and 11 genes.

1. 5,6,7,8-tetrahydrobiopterin:NAD+ oxidoreductase, EC 1.5.1.34
   dihydrobiopterin + H+ + NADH <=> NAD+ + tetrahydrobiopterin  (cytosol)
   Genes: QDPR
   Evidence: PMID 7317032

2. dihydrofolate:NAD+ oxidoreductase, EC 1.5.1.3
   folate + NADH <=> dihydrofolate + NAD+  (cytosol)
   Genes: DHFR
   Evidence: PMID 15153070, 1631094, 6882460

3. 5,6,7,8-tetrahydrofolate:NAD+ oxidoreductase, EC 1.5.1.3
   dihydrofolate + H+ + NADH <=> NAD+ + THF  (cytosol)
   Genes: DHFR
   Evidence: PMID 15153070, 1631094, 6882460

4. 5,6,7,8-tetrahydrofolate:NADP+ oxidoreductase, EC 1.5.1.3
   dihydrofolate + H+ + NADPH <=> NADP+ + THF  (cytosol)
   Genes: DHFR
   Evidence: PMID 15153070, 16171773, 1631094, 6882460, 962851

5. Formate:tetrahydrofolate ligase (ADP-forming), EC 3.5.4.9, 6.3.4.3
   ATP + formate + THF => 10-formyl-THF + ADP + Pi  (cytosol)
   Genes: MTHFD1
   Evidence: PMID 12024029, 16171773, 3053686

6. 10-formyltetrahydrofolate:NADP+ oxidoreductase, EC 1.5.1.6
   10-formyl-THF + H2O + NADP+ => CO2 + H+ + NADPH + THF  (cytosol)
   Genes: ALDH1L1
   Evidence: PMID 10204077, 12065246, 2733692, 3196754

7. MAR08108, EC 6.3.2.17
   4 ATP + 4 glutamate + THF => 4 ADP + 4 H+ + pentaglutamyl-folate(THF) + 4 Pi  (cytosol)
   Genes: FPGS

8. MAR08109, EC 6.3.2.17
   ATP + glutamate + pentaglutamyl-folate(THF) => ADP + H+ + hexaglutamyl-folate(THF) + Pi  (cytosol)
   Genes: FPGS

9. MAR08110, EC 6.3.2.17
   ATP + glutamate + hexaglutamyl-folate(THF) => ADP + H+ + heptaglutamyl-folate(THF) + Pi  (cytosol)
   Genes: FPGS

10. 5,10-Methenyltetrahydrofolate 5-hydrolase (decyclizing), EC 3.5.4.9
   10-formyl-THF + H+ <=> 5,10-methenyl-THF + H2O  (cytosol)
   Genes: MTHFD1
   Evidence: PMID 12937168, 16171773, 3053686

11. 5-Formiminotetrahydrofolate ammonia-lyase (cyclizing), EC 4.3.1.4
   5,10-methenyl-THF + NH3 <=> 5-formiminotetrahydrofolate + H+  (cytosol)
   Genes: FTCD
   Evidence: PMID 10673422, 10773664, 14697341, 15272307, 7050870

12. 5,10-methylenetetrahydrofolate:NADP+ oxidoreductase, EC 1.5.1.5
   5,10-methenyl-THF + NADPH <=> 5,10-methylene-THF + NADP+  (cytosol)
   Genes: MTHFD1
   Evidence: PMID 12937168, 14597174, 15033905, 16171773, 23838, 3053686, 8218174

13. 5-methyltetrahydrofolate:NADP+ oxidoreductase, EC 1.5.1.20
   5,10-methylene-THF + 2 H+ + NADPH => 5-methyl-THF + NADP+  (cytosol)
   Genes: MTHFR
   Evidence: PMID 7920641

14. 5-methyltetrahydrofolate:NAD+ oxidoreductase, EC 1.5.1.20
   5,10-methylene-THF + 2 H+ + NADH => 5-methyl-THF + NAD+  (cytosol)
   Genes: MTHFR
   Evidence: PMID 1119805, 2383427

15. 5,10-methylenetetrahydrofolate:NAD+ oxidoreductase, EC 1.5.1.5
   5,10-methenyl-THF + NADH <=> 5,10-methylene-THF + NAD+  (cytosol)
   Genes: MTHFD1

16. 10-Formyltetrahydrofolate:L-glutamate ligase (ADP-forming), EC 6.3.2.17
   10-formyl-THF + 4 ATP + 4 glutamate => 10-formyl-THF-glu(5) + 4 ADP + 4 H+ + 4 Pi  (cytosol)
   Genes: FPGS

17. MAR07910, EC 6.3.2.17
   10-formyl-THF-glu(5) + ATP + glutamate => 10-formyl-THF-glu(6) + ADP + H+ + Pi  (cytosol)
   Genes: FPGS

18. MAR07912, EC 6.3.2.17
   10-formyl-THF-glu(6) + ATP + glutamate => 10-formyl-THF-glu(7) + ADP + H+ + Pi  (cytosol)
   Genes: FPGS

19. dihydrofolate:NADP+ oxidoreductase, EC 1.5.1.3
   folate + NADPH <=> dihydrofolate + NADP+  (cytosol)
   Genes: DHFR
   Evidence: PMID 15153070, 16171773, 1631094, 4396284, 6882460, 962851

20. MAR08105, EC 6.3.2.17
   4 ATP + dihydrofolate + 4 glutamate => 4 ADP + 4 H+ + pentaglutamyl-folate(DHF) + 4 Pi  (cytosol)
   Genes: FPGS

21. MAR08106, EC 6.3.2.17
   ATP + glutamate + pentaglutamyl-folate(DHF) => ADP + H+ + hexaglutamyl-folate(DHF) + Pi  (cytosol)
   Genes: FPGS

22. MAR08107, EC 6.3.2.17
   ATP + glutamate + hexaglutamyl-folate(DHF) => ADP + H+ + heptaglutamyl-folate(DHF) + Pi  (cytosol)
   Genes: FPGS

23. dihydrofolate:NADP+ oxidoreductase, EC 1.5.1.3
   folate + NADPH => dihydrofolate + NADP+  (mitochondria)
   Genes: DHFR
   Evidence: PMID 15153070, 16171773, 1631094, 4396284, 6882460, 962851

24. 5,6,7,8-tetrahydrofolate:NADP+ oxidoreductase, EC 1.5.1.3
   dihydrofolate + H+ + NADPH <=> NADP+ + THF  (mitochondria)
   Genes: DHFR
   Evidence: PMID 15153070, 16171773, 1631094, 6882460, 962851

25. Formate:tetrahydrofolate ligase (ADP-forming), EC 3.5.4.9, 6.3.4.3
   ATP + formate + THF => 10-formyl-THF + ADP + Pi  (mitochondria)
   Genes: MTHFD2 or MTHFD2L
   Evidence: PMID 12024029, 16171773, 3053686

26. 5,10-Methenyltetrahydrofolate 5-hydrolase (decyclizing), EC 3.5.4.9
   10-formyl-THF + H+ <=> 5,10-methenyl-THF + H2O  (mitochondria)
   Genes: MTHFD2 or MTHFD2L
   Evidence: PMID 12937168, 16171773, 3053686

27. 5,10-methylenetetrahydrofolate:NAD+ oxidoreductase, EC 1.5.1.15
   5,10-methenyl-THF + NADH <=> 5,10-methylene-THF + NAD+  (mitochondria)
   Genes: MTHFD2 or MTHFD2L
   Evidence: PMID 12024029, 1392622, 16171773, 3258307, 8218174

28. 5,10-methylenetetrahydrofolate:NADP+ oxidoreductase, EC 1.5.1.5
   5,10-methenyl-THF + NADPH <=> 5,10-methylene-THF + NADP+  (mitochondria)
   Genes: MTHFD2 or MTHFD1
   Evidence: PMID 12937168, 14597174, 15033905, 16171773, 23838, 3053686, 8218174

29. MAR04665, EC 2.1.2.10
   5,10-methenyl-THF + H2O => 5-formyl-THF + H+  (mitochondria)
   Genes: SHMT2
   Evidence: PMID 11087421

30. 10-Formyltetrahydrofolate:L-glutamate ligase (ADP-forming), EC 6.3.2.17
   10-formyl-THF + 4 ATP + 4 glutamate => 10-formyl-THF-glu(5) + 4 ADP + 4 H+ + 4 Pi  (mitochondria)
   Genes: FPGS

31. MAR07911, EC 6.3.2.17
   10-formyl-THF-glu(5) + ATP + glutamate => 10-formyl-THF-glu(6) + ADP + H+ + Pi  (mitochondria)
   Genes: FPGS

32. MAR07913, EC 6.3.2.17
   10-formyl-THF-glu(6) + ATP + glutamate => 10-formyl-THF-glu(7) + ADP + H+ + Pi  (mitochondria)
   Genes: FPGS

33. MAR08115, EC 6.3.2.17
   4 ATP + 4 glutamate + THF => 4 ADP + 4 H+ + pentaglutamyl-folate(THF) + 4 Pi  (mitochondria)
   Genes: FPGS

34. MAR08116, EC 6.3.2.17
   ATP + glutamate + pentaglutamyl-folate(THF) => ADP + H+ + hexaglutamyl-folate(THF) + Pi  (mitochondria)
   Genes: FPGS

35. MAR08117, EC 6.3.2.17
   ATP + glutamate + hexaglutamyl-folate(THF) => ADP + H+ + heptaglutamyl-folate(THF) + Pi  (mitochondria)
   Genes: FPGS

36. MAR08112, EC 6.3.2.17
   4 ATP + dihydrofolate + 4 glutamate => 4 ADP + 4 H+ + pentaglutamyl-folate(DHF) + 4 Pi  (mitochondria)
   Genes: FPGS

37. MAR08113, EC 6.3.2.17
   ATP + glutamate + pentaglutamyl-folate(DHF) => ADP + H+ + hexaglutamyl-folate(DHF) + Pi  (mitochondria)
   Genes: FPGS

38. MAR08114, EC 6.3.2.17
   ATP + glutamate + hexaglutamyl-folate(DHF) => ADP + H+ + heptaglutamyl-folate(DHF) + Pi  (mitochondria)
   Genes: FPGS

39. 5-Formyltetrahydrofolate:L-glutamate N-formiminotransferase, EC 2.1.2.5
   5-formyl-THF + glutamate => H+ + THF + N-formyl-L-glutamate  (cytosol)
   Genes: FTCD

40. MAR07922, EC 3.4.19.9
   10-formyl-THF-glu(7) + H2O => 10-formyl-THF-glu(6) + glutamate  (extracellular)
   Genes: GGH

41. MAR07921, EC 3.4.19.9
   10-formyl-THF-glu(6) + H2O => 10-formyl-THF-glu(5) + glutamate  (extracellular)
   Genes: GGH

42. MAR07920, EC 3.4.19.9
   10-formyl-THF-glu(5) + 4 H2O => 10-formyl-THF + 4 glutamate  (extracellular)
   Genes: GGH

43. MAR07925, EC 3.4.19.9
   10-formyl-THF-glu(7) + H2O => 10-formyl-THF-glu(6) + glutamate  (lysosome)
   Genes: GGH

44. MAR07919, EC 3.4.19.9
   10-formyl-THF-glu(6) + H2O => 10-formyl-THF-glu(5) + glutamate  (lysosome)
   Genes: GGH

45. MAR07916, EC 3.4.19.9
   10-formyl-THF-glu(5) + 4 H2O => 10-formyl-THF + 4 glutamate  (lysosome)
   Genes: GGH

46. MAR08139, EC 3.4.19.9
   H2O + heptaglutamyl-folate(DHF) => glutamate + hexaglutamyl-folate(DHF)  (extracellular)
   Genes: GGH

47. MAR08135, EC 3.4.19.9
   H2O + hexaglutamyl-folate(DHF) => glutamate + pentaglutamyl-folate(DHF)  (extracellular)
   Genes: GGH

48. MAR08129, EC 3.4.19.9
   4 H2O + pentaglutamyl-folate(DHF) => dihydrofolate + 4 glutamate  (extracellular)
   Genes: GGH

49. MAR08140, EC 3.4.19.9
   H2O + heptaglutamyl-folate(DHF) => glutamate + hexaglutamyl-folate(DHF)  (lysosome)
   Genes: GGH

50. MAR08136, EC 3.4.19.9
   H2O + hexaglutamyl-folate(DHF) => glutamate + pentaglutamyl-folate(DHF)  (lysosome)
   Genes: GGH

51. MAR08130, EC 3.4.19.9
   4 H2O + pentaglutamyl-folate(DHF) => dihydrofolate + 4 glutamate  (lysosome)
   Genes: GGH

52. MAR08141, EC 3.4.19.9
   H2O + heptaglutamyl-folate(THF) => glutamate + hexaglutamyl-folate(THF)  (extracellular)
   Genes: GGH

53. MAR08137, EC 3.4.19.9
   H2O + hexaglutamyl-folate(THF) => glutamate + pentaglutamyl-folate(THF)  (extracellular)
   Genes: GGH

54. tetrahydropteroyl-poly-gamma-glutamate gamma-glutamylhydrolase, EC 3.4.19.9
   4 H2O + pentaglutamyl-folate(THF) => 4 glutamate + THF  (extracellular)
   Genes: GGH

55. MAR08142, EC 3.4.19.9
   H2O + heptaglutamyl-folate(THF) => glutamate + hexaglutamyl-folate(THF)  (lysosome)
   Genes: GGH

56. MAR08138, EC 3.4.19.9
   H2O + hexaglutamyl-folate(THF) => glutamate + pentaglutamyl-folate(THF)  (lysosome)
   Genes: GGH

57. tetrahydropteroyl-poly-gamma-glutamate gamma-glutamylhydrolase, EC 3.4.19.9
   4 H2O + pentaglutamyl-folate(THF) => 4 glutamate + THF  (lysosome)
   Genes: GGH

58. formate:NAD+ oxidoreductase, EC 1.5.1.6
   formate + NAD+ => CO2 + NADH  (cytosol)
   Genes: ALDH1L1

Genes: QDPR, FTCD, DHFR, ALDH1L1, MTHFD1, MTHFD2, MTHFD2L, MTHFR, SHMT2, FPGS, GGH